Path2Models BMID000000142152: Nitrotoluene degradation
Organism: Helicobacter pylori (strain F30)
1 reaction and 4 genes.
The model assigns no subsystems; reactions are grouped by the KEGG pathway of their KEGG reaction, so a group may be only a fragment of its pathway. Arrows are two-way because the pipeline did not curate directions.

1. R08034, EC 1.12.7.2, 1.12.99.6, 1.2.7.1, 1.2.7.4, 1.2.99.2, 2.1.1.245
   2,4-Diamino-6-nitrotoluene <=> 2,4-Diamino-6-hydroxylaminotoluene  (intracellular)
   Genes: HPF30_0277 or HPF30_0278 or HPF30_0279 or HPF30_0280